Cardiolipin Biosynthesis CL(13:0/15:0/a-15:0/25:0) (SMP0666746)

Organism: Rattus norvegicus
Category: Metabolite Pathway / Metabolic
Propagated by homology from SMP0226032

Description
Cardiolipin (CL) is an important component of the inner mitochondrial membrane where it constitutes about 20% of the total lipid composition. It is essential for the optimal function of numerous enzymes that are involved in mitochondrial energy metabolism (Wikipedia). Cardiolipin biosynthesis occurs mainly in the mitochondria, but there also exists an alternative synthesis route for CDP-diacylglycerol that takes place in the endoplasmic reticulum. This second route may supplement this pathway. All membrane-localized enzymes are coloured dark green in the image. First, dihydroxyacetone phosphate (or glycerone phosphate) from glycolysis is used by the cytosolic enzyme glycerol-3-phosphate dehydrogenase [NAD(+)] to synthesize sn-glycerol 3-phosphate. Second, the mitochondrial outer membrane enzyme glycerol-3-phosphate acyltransferase esterifies an acyl-group to the sn-1 position of sn-glycerol 3-phosphate to form 1-acyl-sn-glycerol 3-phosphate (lysophosphatidic acid or LPA). Third, the enzyme 1-acyl-sn-glycerol-3-phosphate acyltransferase converts LPA into phosphatidic acid (PA or 1,2-diacyl-sn-glycerol 3-phosphate) by esterifying an acyl-group to the sn-2 position of the glycerol backbone. PA is then transferred to the inner mitochondrial membrane to continue cardiolipin synthesis. Fourth, magnesium-dependent phosphatidate cytidylyltransferase catalyzes the conversion of PA into CDP-diacylglycerol. Fifth, CDP-diacylglycerol--glycerol-3-phosphate 3-phosphatidyltransferase synthesizes phosphatidylglycerophosphate (PGP). Sixth, phosphatidylglycerophosphatase and protein-tyrosine phosphatase dephosphorylates PGP to form phosphatidylglycerol (PG). Last, cardiolipin synthase catalyzes the synthesis of cardiolipin by transferring a phosphatidyl group from a second CDP-diacylglycerol to PG. It requires a divalent metal cation cofactor.

References
PMID 15057822, PMID 22673903, PMID 15489334, PMID 15632090